One subsystem of Path2Models BMID000000142428, a genome-scale metabolic model of Acinetobacter baumannii (strain TCDC-AB0715): 23 reactions and 34 genes.
The model assigns no subsystems; reactions are grouped by the KEGG pathway of their KEGG reaction, so a group may be only a fragment of its pathway. Arrows are two-way because the pipeline did not curate directions.

1. D-fructose-1,6-bisphosphate D-glyceraldehyde-3-phosphate-lyase (glycerone-phosphate-forming), EC 4.1.2.13
   D-fructofuranose 1,6-bisphosphate(4-) <=> D-glyceraldehyde 3-phosphate + glycerone phosphate  (intracellular)
   Genes: ABTW07_1809
   KEGG R01068, R01070

2. D-Fructose-1,6-bisphosphate 1-phosphohydrolase, EC 3.1.3.11
   H2O + D-fructofuranose 1,6-bisphosphate(4-) <=> beta-D-fructofuranose 6-phosphate(2-) + phosphate  (intracellular)
   Genes: ABTW07_3011
   KEGG R00762, R04780

3. ATP:D-fructose-6-phosphate 1-phosphotransferase, EC 2.7.1.11
   H(+) + D-fructofuranose 1,6-bisphosphate(4-) + ADP <=> ATP + beta-D-fructofuranose 6-phosphate(2-)  (intracellular)
   Genes: ABTW07_3011
   KEGG R00756, R04779

4. (S)-malate:NAD+ oxidoreductase, EC 1.1.1.299, 1.1.1.37, 1.1.1.38
   H(+) + NADH(2-) + oxaloacetate <=> NAD(+) + (S)-malate  (intracellular)
   Genes: ABTW07_3437
   KEGG R00342

5. 3-Phospho-D-glycerate:NAD+ 2-oxidoreductase, EC 1.1.1.95
   H(+) + NADH(2-) + 3-phospho-hydroxypyruvate <=> 3-phospho-D-glycerate + NAD(+)  (intracellular)
   Genes: ABTW07_2107 or ABTW07_3565
   KEGG R01513

6. 2-Phospho-D-glycerate 2,3-phosphomutase, EC 5.4.2.1, 5.4.2.4
   3-phospho-D-glycerate <=> 2-phospho-D-glycerate  (intracellular)
   Genes: ABTW07_0285 or ABTW07_2157
   KEGG R01518

7. 2-phospho-D-glycerate hydro-lyase (phosphoenolpyruvate-forming), EC 4.2.1.11
   H2O + phosphoenolpyruvate <=> 2-phospho-D-glycerate  (intracellular)
   Genes: ABTW07_2219
   KEGG R00658

8. S-(hydroxymethyl)glutathione dehydrogenase, EC 1.-.-.-, 1.1.1.284
   H(+) + NADH(2-) + S-formylglutathionate(1-) <=> S-(hydroxymethyl)glutathione(1-) + NAD(+)  (intracellular)
   Genes: ABTW07_2021
   KEGG R06983

9. methanol:NAD+ oxidoreductase, EC 1.1.1.244
   H(+) + NADH(2-) + formaldehyde <=> methanol + NAD(+)  (intracellular)
   Genes: ABTW07_0448 or ABTW07_1525 or ABTW07_1590 or ABTW07_2146
   KEGG R00605

10. Methanol:oxygen oxidereductase, EC 1.1.3.13
   hydrogen peroxide + formaldehyde <=> methanol + dioxygen  (intracellular)
   Genes: ABTW07_0448 or ABTW07_1525 or ABTW07_1590 or ABTW07_2146
   KEGG R00608

11. methanol:ferricytochrome-c oxidoreductase, EC 1.1.2.7
   2 H(+) + 2 ferrocytochrome c + formaldehyde <=> methanol + 2 ferricytochrome c  (intracellular)
   Genes: ABTW07_0448 or ABTW07_1525 or ABTW07_1590 or ABTW07_2146
   KEGG R01146

12. 3-Phosphoserine:2-oxoglutarate aminotransferase, EC 2.6.1.52
   2-oxoglutarate + O-phospho-L-serine <=> 3-phospho-hydroxypyruvate + L-glutamate  (intracellular)
   Genes: ABTW07_3082
   KEGG R04173

13. O-phospho-L-serine phosphohydrolase, EC 3.1.3.2, 3.1.3.26, 3.1.3.3, 3.1.3.8
   H2O + O-phospho-L-serine <=> L-serine + phosphate  (intracellular)
   Genes: ABTW07_3245 or ABTW07_3793
   KEGG R00582

14. 5,10-Methylenetetrahydrofolate:glycine hydroxymethyltransferase, EC 2.1.2.1
   (6R)-5,10-methylenetetrahydrofolate + H2O + glycine <=> L-serine + (6S)-5,6,7,8-tetrahydrofolate  (intracellular)
   Genes: ABTW07_2698
   KEGG R00945

15. 5,10-methylenetetrahydromethanopterin:glycine hydroxymethyltransferase, EC 2.1.2.-, 2.1.2.1
   H2O + glycine + 5,10-methylenetetrahydromethanopterin(3-) <=> L-serine + 5,6,7,8-tetrahydromethanopterin(3-)  (intracellular)
   Genes: ABTW07_2698
   KEGG R09099

16. L-Serine:glyoxylate aminotransferase, EC 2.6.1.45
   L-serine + glyoxylate <=> glycine + 3-hydroxypyruvate  (intracellular)
   Genes: ABTW07_2698
   KEGG R00588

17. acetyl-CoA:phosphate acetyltransferase, EC 2.3.1.8
   CoA + acetyl phosphate(2-) <=> acetyl-CoA(4-) + phosphate  (intracellular)
   Genes: ABTW07_0522
   KEGG R00230

18. Acetate:CoA ligase (AMP-forming), EC 6.2.1.1
   diphosphate(3-) + AMP + acetyl-CoA(4-) <=> CoA + acetate + ATP  (intracellular)
   Genes: ABTW07_0131 or ABTW07_2539 or ABTW07_3714
   KEGG R00235

19. ATP:acetate phosphotransferase, EC 2.7.2.1, 2.7.2.15
   acetyl phosphate(2-) + ADP <=> acetate + ATP  (intracellular)
   Genes: ABTW07_0523
   KEGG R00315

20. pyruvate:ferredoxin 2-oxidoreductase (CoA-acetylating), EC 1.2.7.-, 1.2.7.1
   H(+) + CO(2) + reduced ferredoxin + acetyl-CoA(4-) <=> CoA + oxidized ferredoxin + pyruvate  (intracellular)
   Genes: ABTW07_1948 or ABTW07_1949 or ABTW07_1950 or ABTW07_1951 or ABTW07_3176 or ABTW07_3400 or ABTW07_3732 or ABTW07_3733
   KEGG R01196

21. ATP:pyruvate,water phosphotransferase, EC 2.7.9.2
   H2O + pyruvate + ATP <=> 2 H(+) + AMP + phosphoenolpyruvate + phosphate  (intracellular)
   Genes: ABTW07_2558
   KEGG R00199

22. phosphate:oxaloacetate carboxy-lyase (adding phosphate;phosphoenolpyruvate-forming), EC 4.1.1.31
   H(+) + oxaloacetate + phosphate <=> CO(2) + H2O + phosphoenolpyruvate  (intracellular)
   Genes: ABTW07_3854 or ABTW07_3133
   KEGG R00345

23. S-Formylglutathione hydrolase, EC 3.1.2.12
   H2O + S-formylglutathionate(1-) <=> H(+) + formate + glutathione  (intracellular)
   Genes: ABTW07_0679
   KEGG R00527

Subsystem: Methane metabolism